Cardiolipin Biosynthesis CL(14:0/i-14:0/16:0/18:0) (SMP0277359)

Organism: Mus musculus
Category: Metabolite Pathway / Metabolic

Description:
Cardiolipin (CL) is an important component of the inner mitochondrial membrane where it constitutes about 20% of the total lipid composition. It is essential for the optimal function of numerous enzymes that are involved in mitochondrial energy metabolism (Wikipedia). Cardiolipin biosynthesis occurs mainly in the mitochondria, but there also exists an alternative synthesis route for CDP-diacylglycerol that takes place in the endoplasmic reticulum. This second route may supplement this pathway. All membrane-localized enzymes are coloured dark green in the image. First, dihydroxyacetone phosphate (or glycerone phosphate) from glycolysis is used by the cytosolic enzyme glycerol-3-phosphate dehydrogenase [NAD(+)] to synthesize sn-glycerol 3-phosphate. Second, the mitochondrial outer membrane enzyme glycerol-3-phosphate acyltransferase esterifies an acyl-group to the sn-1 position of sn-glycerol 3-phosphate to form 1-acyl-sn-glycerol 3-phosphate (lysophosphatidic acid or LPA). Third, the enzyme 1-acyl-sn-glycerol-3-phosphate acyltransferase converts LPA into phosphatidic acid (PA or 1,2-diacyl-sn-glycerol 3-phosphate) by esterifying an acyl-group to the sn-2 position of the glycerol backbone. PA is then transferred to the inner mitochondrial membrane to continue cardiolipin synthesis. Fourth, magnesium-dependent phosphatidate cytidylyltransferase catalyzes the conversion of PA into CDP-diacylglycerol. Fifth, CDP-diacylglycerol--glycerol-3-phosphate 3-phosphatidyltransferase synthesizes phosphatidylglycerophosphate (PGP). Sixth, phosphatidylglycerophosphatase and protein-tyrosine phosphatase dephosphorylates PGP to form phosphatidylglycerol (PG). Last, cardiolipin synthase catalyzes the synthesis of cardiolipin by transferring a phosphatidyl group from a second CDP-diacylglycerol to PG. It requires a divalent metal cation cofactor.

Reactions among these elements:
1. Dihydroxyacetone phosphate + NADH => Glycerol 3-phosphate + NAD; catalyst: Glycerol-3-phosphate dehydrogenase [NAD(+)], cytoplasmic (Gpd1)
2. Tetradecanoyl-CoA  + Glycerol 3-phosphate => Coenzyme A + LysoPA(14:0/0:0); catalyst: Glycerol-3-phosphate acyltransferase (Gpam), glycerol-3-phosphate acyltransferase

Proteins:
Glycerol-3-phosphate dehydrogenase [NAD(+)], cytoplasmic (Gpd1, P13707); Glycerol-3-phosphate dehydrogenase [NAD(+)], cytoplasmic (Gpd1, Q5DTS5); 1-Acyl-sn-glycerol-3-phosphate acyltransferase epsilon (Agpat5, Q9D1E8); 1-acyl-sn-glycerol-3-phosphate acyltransferase epsilon (Agpat5, Q8CGN6); Phosphatidate cytidylyltransferase 2 (Cds2, Q99L43); Phosphatidate cytidylyltransferase 2 (Cds2, Q6NSU1); CDP-diacylglycerol--glycerol-3-phosphate 3-phosphatidyltransferase, mitochondrial (Pgs1, Q8BHF7); CDP-diacylglycerol--glycerol-3-phosphate 3-phosphatidyltransferase, mitochondrial (Pgs1, Q8R4R7); Phosphatidylglycerophosphatase and protein-tyrosine phosphatase 1 (Ptpmt1, Q66GT5); Phosphatidylglycerophosphatase and protein-tyrosine phosphatase 1 (Ptpmt1, Q9D622); Glycerol-3-phosphate acyltransferase; Cardiolipin synthase

Genes in the diagram:
Gpam, Crls1

Metabolites:
CDP-DG(16:0/18:0); Coenzyme A; Cytidine monophosphate; Cytidine triphosphate; Dihydroxyacetone phosphate; Glycerol 3-phosphate; Hydrogen Ion; Isotetradecanoyl-CoA; LysoPA(14:0/0:0); NAD; NADH; PG(16:0/16:0); Phosphate; Pyrophosphate; Tetradecanoyl-CoA ; Water

References:
PMID 3027100, PMID 3755721, PMID 3015943, PMID 1721057, PMID 16682971, PMID 16141072